# Glycolysis / Gluconeogenesis - Mycoplasmopsis agalactiae 5632
KEGG pathway mal00010
Organism: Mycoplasmopsis agalactiae 5632 (Prokaryotes > Bacteria > Mycoplasmatota > Mycoplasmopsis)
Genes are placed on KEGG's reference pathway by orthology. The organism may not use every step.
Class: Metabolism > Carbohydrate metabolism

Glycolysis is the process of converting glucose into pyruvate and generating small amounts of ATP (energy) and NADH (reducing power). It is a central pathway that produces important precursor metabolites: six-carbon compounds of glucose-6P and fructose-6P and three-carbon compounds of glycerone-P, glyceraldehyde-3P, glycerate-3P, phosphoenolpyruvate, and pyruvate. Acetyl-CoA, another important precursor metabolite, is produced by oxidative decarboxylation of pyruvate. When the enzyme genes of this pathway are examined in completely sequenced genomes, the reaction steps of three-carbon compounds from glycerone-P to pyruvate form a conserved core module, which is found in almost all organisms and which sometimes contains operon structures in bacterial genomes. Gluconeogenesis is a synthesis pathway of glucose from noncarbohydrate precursors. It is essentially a reversal of glycolysis with minor variations of alternative paths.

Glycolysis, core module involving three-carbon compounds (module M00002, complete in this genome)
Step 1: Glycerone phosphate <=> D-Glyceraldehyde 3-phosphate. D-Glyceraldehyde 3-phosphate <=> Glycerone phosphate (R01015, EC 5.3.1.1). Catalysed by triosephosphate isomerase (TIM): tpiA (MAGa5620).
Step 2: D-Glyceraldehyde 3-phosphate <=> 3-Phospho-D-glyceroyl phosphate. D-Glyceraldehyde 3-phosphate + Orthophosphate + NAD+ <=> 3-Phospho-D-glyceroyl phosphate + NADH + H+ (R01061, EC 1.2.1.12). Catalysed by glyceraldehyde 3-phosphate dehydrogenase (phosphorylating): gap (MAGa0580).
Step 3: 3-Phospho-D-glyceroyl phosphate <=> 3-Phospho-D-glycerate. ATP + 3-Phospho-D-glycerate <=> ADP + 3-Phospho-D-glyceroyl phosphate (R01512, EC 2.7.2.3). Catalysed by phosphoglycerate kinase: pgk (MAGa6490).
Step 4: 3-Phospho-D-glycerate <=> 2-Phospho-D-glycerate. 2-Phospho-D-glycerate <=> 3-Phospho-D-glycerate (R01518, EC 5.4.2.12). Catalysed by 2,3-bisphosphoglycerate-independent phosphoglycerate mutase: pgm (MAGa7860).
Step 5: 2-Phospho-D-glycerate <=> Phosphoenolpyruvate. 2-Phospho-D-glycerate <=> Phosphoenolpyruvate + H2O (R00658, EC 4.2.1.11). Catalysed by enolase 1/2/3: eno (MAGa3590).
Step 6: Phosphoenolpyruvate => Pyruvate. ATP + Pyruvate <=> ADP + Phosphoenolpyruvate (R00200, EC 2.7.1.40). Catalysed by pyruvate kinase: pyk (MAGa1480).

Pyruvate oxidation, pyruvate => acetyl-CoA (module M00307, complete in this genome)
Step 1: Pyruvate + Thiamin diphosphate => 2-(alpha-Hydroxyethyl)thiamine diphosphate. Pyruvate + Thiamin diphosphate <=> 2-(alpha-Hydroxyethyl)thiamine diphosphate + CO2 (R00014, EC 1.2.4.1). Catalysed by pyruvate dehydrogenase E1 component subunit alpha: pdhA (MAGa1000); pyruvate dehydrogenase E1 component subunit beta: pdhB (MAGa1010).
Step 2: 2-(alpha-Hydroxyethyl)thiamine diphosphate + Enzyme N6-(lipoyl)lysine <=> [Dihydrolipoyllysine-residue acetyltransferase] S-acetyldihydrolipoyllysine + Thiamin diphosphate (R03270, EC 1.2.4.1). Catalysed by pyruvate dehydrogenase E1 component subunit alpha: pdhA; pyruvate dehydrogenase E1 component subunit beta: pdhB.
Step 3: [Dihydrolipoyllysine-residue acetyltransferase] S-acetyldihydrolipoyllysine <=> Acetyl-CoA + Enzyme N6-(dihydrolipoyl)lysine. Acetyl-CoA + Enzyme N6-(dihydrolipoyl)lysine <=> CoA + [Dihydrolipoyllysine-residue acetyltransferase] S-acetyldihydrolipoyllysine (R02569, EC 2.3.1.12). Catalysed by pyruvate dehydrogenase E2 component (dihydrolipoyllysine-residue acetyltransferase): pdhC (MAGa1030).
Alternative to steps 1-3: Pyruvate => Acetyl-CoA. Pyruvate + CoA + NAD+ <=> Acetyl-CoA + CO2 + NADH + H+ (R00209, EC 1.2.1.104). Catalysed by pyruvate dehydrogenase E1 component subunit alpha: pdhA; pyruvate dehydrogenase E1 component subunit beta: pdhB; dihydrolipoyl dehydrogenase: pdhD (MAGa1040); pyruvate dehydrogenase E2 component (dihydrolipoyllysine-residue acetyltransferase): pdhC.
Step 4: Enzyme N6-(dihydrolipoyl)lysine <=> Enzyme N6-(lipoyl)lysine. Enzyme N6-(dihydrolipoyl)lysine + NAD+ <=> Enzyme N6-(lipoyl)lysine + NADH + H+ (R07618, EC 1.8.1.4). Catalysed by dihydrolipoyl dehydrogenase: pdhD.

Glycolysis (Embden-Meyerhof pathway), glucose => pyruvate (module M00001, partly present)
Step 1: alpha-D-Glucose => alpha-D-Glucose 6-phosphate. Reaction R01786 or R02189 or R09085. No gene is listed for this step.
Step 2: alpha-D-Glucose 6-phosphate <=> D-Fructose 6-phosphate (R13199, EC 5.3.1.9). Catalysed by glucose-6-phosphate isomerase: pgiB (MAGa3560), pgiB (MAGa3570).
Step 3: D-Fructose 6-phosphate => D-Fructose 1,6-bisphosphate. Reaction R00756 or R05805. No gene is listed for this step.
Step 4: D-Fructose 1,6-bisphosphate <=> Glycerone phosphate + D-Glyceraldehyde 3-phosphate (R01068, EC 4.1.2.13). Catalysed by fructose-bisphosphate aldolase, class II: fba (MAGa0840).
Step 5: Glycerone phosphate <=> D-Glyceraldehyde 3-phosphate. Reaction R01015 (tpiA), as in step 1 of module M00002.
Step 6: D-Glyceraldehyde 3-phosphate <=> 3-Phospho-D-glyceroyl phosphate. Reaction R01061 (gap), as in step 2 of module M00002.
Step 7: 3-Phospho-D-glyceroyl phosphate <=> 3-Phospho-D-glycerate. Reaction R01512 (pgk), as in step 3 of module M00002.
Step 8: 3-Phospho-D-glycerate <=> 2-Phospho-D-glycerate. Reaction R01518 (pgm), as in step 4 of module M00002.
Step 9: 2-Phospho-D-glycerate <=> Phosphoenolpyruvate. Reaction R00658 (eno), as in step 5 of module M00002.
Step 10: Phosphoenolpyruvate => Pyruvate. Reaction R00200 (pyk), as in step 6 of module M00002.

Further reactions
alpha-D-Glucose 6-phosphate <=> beta-D-Glucose 6-phosphate (R02739, EC 5.3.1.9). Catalysed by glucose-6-phosphate isomerase: pgiB.
alpha-D-Glucose 6-phosphate <=> beta-D-Fructose 6-phosphate (R02740, EC 5.3.1.9). Catalysed by glucose-6-phosphate isomerase: pgiB.
(S)-Lactate <=> Pyruvate. (S)-Lactate + NAD+ <=> Pyruvate + NADH + H+ (R00703, EC 1.1.1.27). Catalysed by L-lactate dehydrogenase: ldh (MAGa5370).
Ethanol <=> Acetaldehyde. Ethanol + NAD+ <=> Acetaldehyde + NADH + H+ (R00754, EC 1.1.1.1). Catalysed by alcohol dehydrogenase, propanol-preferring: adhT (MAGa4510), adhT (MAGa4560).
D-Glucose 1-phosphate <=> alpha-D-Glucose 6-phosphate (R00959, EC 5.4.2.2). Catalysed by phosphoglucomutase: MAGa5120.

Compounds on the reference map, across all species
Pyruvate; Acetyl-CoA; D-Glucose; Acetate; Oxaloacetate; Thiamin diphosphate; Phosphoenolpyruvate; Acetaldehyde; D-Fructose 6-phosphate; D-Glucose 1-phosphate; Glycerone phosphate; D-Glyceraldehyde 3-phosphate; (S)-Lactate; 3-Phospho-D-glycerate; beta-D-Glucose; 3-Phospho-D-glyceroyl phosphate; alpha-D-Glucose; D-Fructose 1,6-bisphosphate; Ethanol; 2-Phospho-D-glycerate; alpha-D-Glucose 6-phosphate; 2,3-Bisphospho-D-glycerate; beta-D-Glucose 6-phosphate; Salicin; 2-(alpha-Hydroxyethyl)thiamine diphosphate; Arbutin; Arbutin 6-phosphate; Salicin 6-phosphate; Enzyme N6-(lipoyl)lysine; Enzyme N6-(dihydrolipoyl)lysine; [Dihydrolipoyllysine-residue acetyltransferase] S-acetyldihydrolipoyllysine

Modules complete in this genome
Glycolysis, core module involving three-carbon compounds (M00002)
Pyruvate oxidation, pyruvate => acetyl-CoA (M00307)

Related pathways
Citrate cycle (TCA cycle); Pentose phosphate pathway; Starch and sucrose metabolism; Pyruvate metabolism; Propanoate metabolism; Carbon fixation by Calvin cycle
